A KEGG organism pathway
Organism: Alcaligenes aquatilis (Prokaryotes > Bacteria > Betaproteobacteria > Alcaligenes)
Genes are placed on KEGG's reference pathway by orthology. The organism may not use every step.
Only part of this genome's gene assignments is listed here.

Reaction sequence 1:
(1) Pyruvate => (S)-2-Acetolactate. (S)-2-Acetolactate + CO2 <=> 2 Pyruvate (R00226, EC 2.2.1.6). Catalysed by acetolactate synthase I/II/III large subunit: ilvB (D3M96_00510), D3M96_13195, ilvB (D3M96_14130); acetolactate synthase I/III small subunit: D3M96_14125.
(2) (S)-2-Acetolactate <=> 3-Hydroxy-3-methyl-2-oxobutanoic acid (R05071, EC 1.1.1.86). Catalysed by ketol-acid reductoisomerase: D3M96_00070, D3M96_14120.
(3) 3-Hydroxy-3-methyl-2-oxobutanoic acid => (R)-2,3-Dihydroxy-3-methylbutanoate. (R)-2,3-Dihydroxy-3-methylbutanoate + NADP+ <=> 3-Hydroxy-3-methyl-2-oxobutanoic acid + NADPH + H+ (R04440, EC 1.1.1.86). Catalysed by ketol-acid reductoisomerase: D3M96_00070, D3M96_14120.
* Alternative to steps 2-3: (S)-2-Acetolactate => (R)-2,3-Dihydroxy-3-methylbutanoate. (R)-2,3-Dihydroxy-3-methylbutanoate + NADP+ <=> (S)-2-Acetolactate + NADPH + H+ (R04439, EC 1.1.1.86). Catalysed by ketol-acid reductoisomerase: D3M96_00070, D3M96_14120.
(4) (R)-2,3-Dihydroxy-3-methylbutanoate => 3-Methyl-2-oxobutanoic acid. (R)-2,3-Dihydroxy-3-methylbutanoate <=> 3-Methyl-2-oxobutanoic acid + H2O (R04441, EC 4.2.1.9). Catalysed by dihydroxy-acid dehydratase: D3M96_01955, ilvD (D3M96_18560).
(5) 3-Methyl-2-oxobutanoic acid <=> L-Valine. L-Valine + 2-Oxoglutarate <=> 3-Methyl-2-oxobutanoic acid + L-Glutamate (R01214, EC 2.6.1.42). Catalysed by branched-chain amino acid aminotransferase: D3M96_01455.
(6) New starting compound: 2-Oxobutanoate => (S)-2-Aceto-2-hydroxybutanoate. Pyruvate + 2-Oxobutanoate <=> (S)-2-Aceto-2-hydroxybutanoate + CO2 (R08648, EC 2.2.1.6). Catalysed by acetolactate synthase I/II/III large subunit: ilvB, D3M96_13195; acetolactate synthase I/III small subunit: D3M96_14125.
(7) (S)-2-Aceto-2-hydroxybutanoate <=> (R)-3-Hydroxy-3-methyl-2-oxopentanoate (R05069, EC 1.1.1.86). Catalysed by ketol-acid reductoisomerase: D3M96_00070, D3M96_14120.
(8) (R)-3-Hydroxy-3-methyl-2-oxopentanoate => (R)-2,3-Dihydroxy-3-methylpentanoate. (R)-2,3-Dihydroxy-3-methylpentanoate + NADP+ <=> (R)-3-Hydroxy-3-methyl-2-oxopentanoate + NADPH + H+ (R05068, EC 1.1.1.86). Catalysed by ketol-acid reductoisomerase: D3M96_00070, D3M96_14120.
(9) (R)-2,3-Dihydroxy-3-methylpentanoate => (S)-3-Methyl-2-oxopentanoic acid. (R)-2,3-Dihydroxy-3-methylpentanoate <=> (S)-3-Methyl-2-oxopentanoic acid + H2O (R05070, EC 4.2.1.9). Catalysed by dihydroxy-acid dehydratase: D3M96_01955, ilvD.
(10) (S)-3-Methyl-2-oxopentanoic acid <=> L-Isoleucine. L-Isoleucine + 2-Oxoglutarate <=> (S)-3-Methyl-2-oxopentanoic acid + L-Glutamate (R02199, EC 2.6.1.42). Catalysed by branched-chain amino acid aminotransferase: D3M96_01455.

Reaction sequence 2:
(1) L-Aspartate => 4-Phospho-L-aspartate. ATP + L-Aspartate <=> ADP + 4-Phospho-L-aspartate (R00480, EC 2.7.2.4). Catalysed by aspartate kinase: D3M96_06185.
(2) 4-Phospho-L-aspartate => L-Aspartate 4-semialdehyde. L-Aspartate 4-semialdehyde + Orthophosphate + NADP+ <=> 4-Phospho-L-aspartate + NADPH + H+ (R02291, EC 1.2.1.11). Catalysed by aspartate-semialdehyde dehydrogenase: asd (D3M96_11610).
(3) L-Aspartate 4-semialdehyde => (2S,4S)-4-Hydroxy-2,3,4,5-tetrahydrodipicolinate. L-Aspartate 4-semialdehyde + Pyruvate <=> (2S,4S)-4-Hydroxy-2,3,4,5-tetrahydrodipicolinate + H2O (R10147, EC 4.3.3.7). Catalysed by 4-hydroxy-tetrahydrodipicolinate synthase: D3M96_01545, dapA (D3M96_05030), D3M96_05455.
(4) (2S,4S)-4-Hydroxy-2,3,4,5-tetrahydrodipicolinate => 2,3,4,5-Tetrahydrodipicolinate. 2,3,4,5-Tetrahydrodipicolinate + NAD+ + H2O <=> (2S,4S)-4-Hydroxy-2,3,4,5-tetrahydrodipicolinate + NADH + H+ (R04198, EC 1.17.1.8). Catalysed by 4-hydroxy-tetrahydrodipicolinate reductase: D3M96_14655. Alternatively: 2,3,4,5-Tetrahydrodipicolinate + NADP+ + H2O <=> (2S,4S)-4-Hydroxy-2,3,4,5-tetrahydrodipicolinate + NADPH + H+ (R04199, EC 1.17.1.8). Catalysed by 4-hydroxy-tetrahydrodipicolinate reductase: D3M96_14655.
(5) 2,3,4,5-Tetrahydrodipicolinate => N-Succinyl-2-L-amino-6-oxoheptanedioate. Succinyl-CoA + 2,3,4,5-Tetrahydrodipicolinate + H2O <=> CoA + N-Succinyl-2-L-amino-6-oxoheptanedioate (R04365, EC 2.3.1.117). Catalysed by 2,3,4,5-tetrahydropyridine-2,6-dicarboxylate N-succinyltransferase: dapD (D3M96_08845).
(6) N-Succinyl-2-L-amino-6-oxoheptanedioate => N-Succinyl-LL-2,6-diaminoheptanedioate. N-Succinyl-LL-2,6-diaminoheptanedioate + 2-Oxoglutarate <=> N-Succinyl-2-L-amino-6-oxoheptanedioate + L-Glutamate (R04475, EC 2.6.1.17). Catalysed by acetylornithine/N-succinyldiaminopimelate aminotransferase: D3M96_00415.
(7) N-Succinyl-LL-2,6-diaminoheptanedioate => LL-2,6-Diaminoheptanedioate. N-Succinyl-LL-2,6-diaminoheptanedioate + H2O <=> Succinate + LL-2,6-Diaminoheptanedioate (R02734, EC 3.5.1.18). Catalysed by succinyl-diaminopimelate desuccinylase: D3M96_08840.
(8) LL-2,6-Diaminoheptanedioate <=> meso-2,6-Diaminoheptanedioate (R02735, EC 5.1.1.7). Catalysed by diaminopimelate epimerase: D3M96_01880.
(9) meso-2,6-Diaminoheptanedioate => L-Lysine. meso-2,6-Diaminoheptanedioate <=> L-Lysine + CO2 (R00451, EC 4.1.1.20). Catalysed by diaminopimelate decarboxylase: lysA (D3M96_19200).

Reaction sequence 3:
(1) 5-Phospho-alpha-D-ribose 1-diphosphate => 1-(5-Phospho-D-ribosyl)-ATP. 1-(5-Phospho-D-ribosyl)-ATP + Diphosphate <=> ATP + 5-Phospho-alpha-D-ribose 1-diphosphate (R01071, EC 2.4.2.17). Catalysed by ATP phosphoribosyltransferase: D3M96_18390.
(2) 1-(5-Phospho-D-ribosyl)-ATP => Phosphoribosyl-AMP. 1-(5-Phospho-D-ribosyl)-ATP + H2O <=> Phosphoribosyl-AMP + Diphosphate (R04035, EC 3.6.1.31). Catalysed by phosphoribosyl-ATP pyrophosphohydrolase: D3M96_18425.
(3) Phosphoribosyl-AMP => 5-(5-Phospho-D-ribosylaminoformimino)-1-(5-phosphoribosyl)-imidazole-4-carboxamide. Phosphoribosyl-AMP + H2O <=> 5-(5-Phospho-D-ribosylaminoformimino)-1-(5-phosphoribosyl)-imidazole-4-carboxamide (R04037, EC 3.5.4.19). Catalysed by phosphoribosyl-AMP cyclohydrolase: D3M96_09230, D3M96_18420.
(4) 5-(5-Phospho-D-ribosylaminoformimino)-1-(5-phosphoribosyl)-imidazole-4-carboxamide <=> N-(5'-Phospho-D-1'-ribulosylformimino)-5-amino-1-(5''-phospho-D-ribosyl)-4-imidazolecarboxamide (R04640, EC 5.3.1.16). Catalysed by phosphoribosylformimino-5-aminoimidazole carboxamide ribotide isomerase: hisA (D3M96_18410).
(5) N-(5'-Phospho-D-1'-ribulosylformimino)-5-amino-1-(5''-phospho-D-ribosyl)-4-imidazolecarboxamide => D-erythro-1-(Imidazol-4-yl)glycerol 3-phosphate. N-(5'-Phospho-D-1'-ribulosylformimino)-5-amino-1-(5''-phospho-D-ribosyl)-4-imidazolecarboxamide + L-Glutamine <=> D-erythro-1-(Imidazol-4-yl)glycerol 3-phosphate + 1-(5'-Phosphoribosyl)-5-amino-4-imidazolecarboxamide + L-Glutamate (R04558, EC 4.3.2.10). Catalysed by imidazole glycerol-phosphate synthase subunit HisF: hisF (D3M96_18415); imidazole glycerol-phosphate synthase subunit HisH: hisH (D3M96_18405).
(6) D-erythro-1-(Imidazol-4-yl)glycerol 3-phosphate => 3-(Imidazol-4-yl)-2-oxopropyl phosphate. D-erythro-1-(Imidazol-4-yl)glycerol 3-phosphate <=> 3-(Imidazol-4-yl)-2-oxopropyl phosphate + H2O (R03457, EC 4.2.1.19). Catalysed by imidazoleglycerol-phosphate dehydratase: hisB (D3M96_18400).
(7) 3-(Imidazol-4-yl)-2-oxopropyl phosphate => L-Histidinol phosphate. L-Histidinol phosphate + 2-Oxoglutarate <=> 3-(Imidazol-4-yl)-2-oxopropyl phosphate + L-Glutamate (R03243, EC 2.6.1.9). Catalysed by histidinol-phosphate aminotransferase: D3M96_12395.
(8) L-Histidinol phosphate => L-Histidinol. L-Histidinol phosphate + H2O <=> L-Histidinol + Orthophosphate (R03013, EC 3.1.3.15). Catalysed by histidinol-phosphatase (PHP family): D3M96_03345; histidinol-phosphatase: D3M96_04940.
(9) L-Histidinol => L-Histidinal. L-Histidinol + NAD+ <=> L-Histidinal + NADH + H+ (R03012, EC 1.1.1.23). Catalysed by histidinol dehydrogenase: hisD (D3M96_18395).
(10) L-Histidinal => L-Histidine. L-Histidinal + H2O + NAD+ <=> L-Histidine + NADH + H+ (R01163, EC 1.1.1.23). Catalysed by histidinol dehydrogenase: hisD.

Reaction sequence 4:
(1) Phosphoenolpyruvate + D-Erythrose 4-phosphate => 2-Dehydro-3-deoxy-D-arabino-heptonate 7-phosphate. Phosphoenolpyruvate + D-Erythrose 4-phosphate + H2O <=> 2-Dehydro-3-deoxy-D-arabino-heptonate 7-phosphate + Orthophosphate (R01826, EC 2.5.1.54). Catalysed by 3-deoxy-7-phosphoheptulonate synthase: D3M96_13160.
(2) 2-Dehydro-3-deoxy-D-arabino-heptonate 7-phosphate => 3-Dehydroquinate. 2-Dehydro-3-deoxy-D-arabino-heptonate 7-phosphate <=> 3-Dehydroquinate + Orthophosphate (R03083, EC 4.2.3.4). Catalysed by 3-dehydroquinate synthase: D3M96_19180.
(3) 3-Dehydroquinate => 3-Dehydroshikimate. 3-Dehydroquinate <=> 3-Dehydroshikimate + H2O (R03084, EC 4.2.1.10). Catalysed by 3-dehydroquinate dehydratase II: aroQ (D3M96_16785).
(4) 3-Dehydroshikimate => Shikimate. Shikimate + NADP+ <=> 3-Dehydroshikimate + NADPH + H+ (R02413, EC 1.1.1.25). Catalysed by shikimate dehydrogenase: D3M96_16815.
(5) Shikimate => Shikimate 3-phosphate. ATP + Shikimate <=> ADP + Shikimate 3-phosphate (R02412, EC 2.7.1.71). Catalysed by shikimate kinase: D3M96_19185.
(6) Shikimate 3-phosphate => 5-O-(1-Carboxyvinyl)-3-phosphoshikimate. Phosphoenolpyruvate + Shikimate 3-phosphate <=> Orthophosphate + 5-O-(1-Carboxyvinyl)-3-phosphoshikimate (R03460, EC 2.5.1.19). Catalysed by 3-phosphoshikimate 1-carboxyvinyltransferase: aroA (D3M96_12825).
(7) 5-O-(1-Carboxyvinyl)-3-phosphoshikimate => Chorismate. 5-O-(1-Carboxyvinyl)-3-phosphoshikimate <=> Chorismate + Orthophosphate (R01714, EC 4.2.3.5). Catalysed by chorismate synthase: D3M96_11655.

Reaction sequence 5:
(1) Chorismate => Anthranilate. Chorismate + Ammonia <=> Anthranilate + Pyruvate + H2O (R00985, EC 4.1.3.27). Catalysed by anthranilate synthase component I: D3M96_01220; anthranilate synthase component II: D3M96_01215. Alternatively: Chorismate + L-Glutamine <=> Anthranilate + Pyruvate + L-Glutamate (R00986, EC 4.1.3.27). Catalysed by anthranilate synthase component I: D3M96_01220; anthranilate synthase component II: D3M96_01215.
(2) Anthranilate => N-(5-Phospho-D-ribosyl)anthranilate. N-(5-Phospho-D-ribosyl)anthranilate + Diphosphate <=> Anthranilate + 5-Phospho-alpha-D-ribose 1-diphosphate (R01073, EC 2.4.2.18). Catalysed by anthranilate phosphoribosyltransferase: trpD (D3M96_01210).
(3) N-(5-Phospho-D-ribosyl)anthranilate <=> 1-(2-Carboxyphenylamino)-1-deoxy-D-ribulose 5-phosphate (R03509, EC 5.3.1.24). Catalysed by phosphoribosylanthranilate isomerase: D3M96_11585.
(4) 1-(2-Carboxyphenylamino)-1-deoxy-D-ribulose 5-phosphate => Indoleglycerol phosphate. 1-(2-Carboxyphenylamino)-1-deoxy-D-ribulose 5-phosphate <=> Indoleglycerol phosphate + CO2 + H2O (R03508, EC 4.1.1.48). Catalysed by indole-3-glycerol phosphate synthase: trpC (D3M96_01205).
(5) Indoleglycerol phosphate => L-Tryptophan. L-Serine + Indoleglycerol phosphate <=> L-Tryptophan + D-Glyceraldehyde 3-phosphate + H2O (R02722, EC 4.2.1.20). Catalysed by tryptophan synthase alpha chain: D3M96_13830; tryptophan synthase beta chain: trpB (D3M96_13835).

Reaction sequence 6:
(1) L-Glutamate => N-Acetyl-L-glutamate. Acetyl-CoA + L-Glutamate <=> CoA + N-Acetyl-L-glutamate (R00259, EC 2.3.1.1). Catalysed by glutamate N-acetyltransferase / amino-acid N-acetyltransferase: argJ (D3M96_16880); amino-acid N-acetyltransferase: D3M96_06905.
(2) N-Acetyl-L-glutamate => N-Acetyl-L-glutamate 5-phosphate. ATP + N-Acetyl-L-glutamate <=> ADP + N-Acetyl-L-glutamate 5-phosphate (R02649, EC 2.7.2.8). Catalysed by acetylglutamate kinase: argB (D3M96_17530).
(3) N-Acetyl-L-glutamate 5-phosphate => N-Acetyl-L-glutamate 5-semialdehyde. N-Acetyl-L-glutamate 5-semialdehyde + Orthophosphate + NADP+ <=> N-Acetyl-L-glutamate 5-phosphate + NADPH + H+ (R03443, EC 1.2.1.38). Catalysed by N-acetyl-gamma-glutamyl-phosphate reductase: D3M96_16640.
(4) N-Acetyl-L-glutamate 5-semialdehyde => N-Acetylornithine. N-Acetylornithine + 2-Oxoglutarate <=> N-Acetyl-L-glutamate 5-semialdehyde + L-Glutamate (R02283, EC 2.6.1.11). Catalysed by acetylornithine/N-succinyldiaminopimelate aminotransferase: D3M96_00415.
(5) N-Acetylornithine => L-Ornithine. N-Acetylornithine + H2O <=> Acetate + L-Ornithine (R00669, EC 3.5.1.16). Catalysed by acetylornithine deacetylase: argE (D3M96_19760). Alternatively: N-Acetylornithine + L-Glutamate <=> L-Ornithine + N-Acetyl-L-glutamate (R02282, EC 2.3.1.35). Catalysed by glutamate N-acetyltransferase / amino-acid N-acetyltransferase: argJ.

Reaction sequence 7:
(1) Glycerone phosphate <=> D-Glyceraldehyde 3-phosphate. D-Glyceraldehyde 3-phosphate <=> Glycerone phosphate (R01015, EC 5.3.1.1). Catalysed by triosephosphate isomerase (TIM): D3M96_14085.
(2) D-Glyceraldehyde 3-phosphate <=> 3-Phospho-D-glyceroyl phosphate. D-Glyceraldehyde 3-phosphate + Orthophosphate + NAD+ <=> 3-Phospho-D-glyceroyl phosphate + NADH + H+ (R01061, EC 1.2.1.12). Catalysed by glyceraldehyde 3-phosphate dehydrogenase (phosphorylating): gap (D3M96_04435).
(3) 3-Phospho-D-glyceroyl phosphate <=> 3-Phospho-D-glycerate. ATP + 3-Phospho-D-glycerate <=> ADP + 3-Phospho-D-glyceroyl phosphate (R01512, EC 2.7.2.3). Catalysed by phosphoglycerate kinase: D3M96_04440.
(4) 3-Phospho-D-glycerate <=> 2-Phospho-D-glycerate. 2-Phospho-D-glycerate <=> 3-Phospho-D-glycerate (R01518, EC 5.4.2.11). Catalysed by 2,3-bisphosphoglycerate-dependent phosphoglycerate mutase: D3M96_17555; 2,3-bisphosphoglycerate-dependent phosphoglycerate mutase: D3M96_05215.
(5) 2-Phospho-D-glycerate <=> Phosphoenolpyruvate. 2-Phospho-D-glycerate <=> Phosphoenolpyruvate + H2O (R00658, EC 4.2.1.11). Catalysed by enolase 1/2/3: D3M96_13520.
(6) Phosphoenolpyruvate => Pyruvate. ATP + Pyruvate <=> ADP + Phosphoenolpyruvate (R00200, EC 2.7.1.40). Catalysed by pyruvate kinase: pyk (D3M96_03655).

Reaction sequence 8:
(1) L-Aspartate => 4-Phospho-L-aspartate. Reaction R00480 (D3M96_06185), as in step 1 of reaction sequence 2.
(2) 4-Phospho-L-aspartate => L-Aspartate 4-semialdehyde. Reaction R02291 (asd), as in step 2 of reaction sequence 2.
(3) L-Aspartate 4-semialdehyde => L-Homoserine. L-Homoserine + NAD+ <=> L-Aspartate 4-semialdehyde + NADH + H+ (R01773, EC 1.1.1.3). Catalysed by homoserine dehydrogenase: D3M96_06800. Alternatively: L-Homoserine + NADP+ <=> L-Aspartate 4-semialdehyde + NADPH + H+ (R01775, EC 1.1.1.3). Catalysed by homoserine dehydrogenase: D3M96_06800.
(4) L-Homoserine => O-Phospho-L-homoserine. ATP + L-Homoserine <=> ADP + O-Phospho-L-homoserine (R01771, EC 2.7.1.39). Catalysed by homoserine kinase type II: D3M96_11685.
(5) O-Phospho-L-homoserine => L-Threonine. O-Phospho-L-homoserine + H2O <=> L-Threonine + Orthophosphate (R01466, EC 4.2.3.1). Catalysed by threonine synthase: D3M96_06805.

Reaction sequence 9:
(1) D-Fructose 6-phosphate + D-Glyceraldehyde 3-phosphate <=> D-Erythrose 4-phosphate + D-Xylulose 5-phosphate (R01067, EC 2.2.1.1). Catalysed by transketolase: tkt (D3M96_04430).
(2) D-Erythrose 4-phosphate + D-Fructose 6-phosphate <=> Sedoheptulose 7-phosphate + D-Glyceraldehyde 3-phosphate. Sedoheptulose 7-phosphate + D-Glyceraldehyde 3-phosphate <=> D-Erythrose 4-phosphate + D-Fructose 6-phosphate (R08575, EC 2.2.1.2). Catalysed by transaldolase: tal (D3M96_05190).
(3) Sedoheptulose 7-phosphate + D-Glyceraldehyde 3-phosphate <=> D-Ribose 5-phosphate + D-Xylulose 5-phosphate (R01641, EC 2.2.1.1). Catalysed by transketolase: tkt.
(4) D-Xylulose 5-phosphate <=> D-Ribulose 5-phosphate. D-Ribulose 5-phosphate <=> D-Xylulose 5-phosphate (R01529, EC 5.1.3.1). Catalysed by ribulose-phosphate 3-epimerase: D3M96_01235.
(5) D-Ribulose 5-phosphate <=> D-Ribose 5-phosphate. D-Ribose 5-phosphate <=> D-Ribulose 5-phosphate (R01056, EC 5.3.1.6). Catalysed by ribose 5-phosphate isomerase A: rpiA (D3M96_06885).

Reaction sequence 10:
(1) 3-Phospho-D-glycerate <=> 3-Phosphonooxypyruvate. 3-Phospho-D-glycerate + NAD+ <=> 3-Phosphonooxypyruvate + NADH + H+ (R01513, EC 1.1.1.95). Catalysed by D-3-phosphoglycerate dehydrogenase / 2-oxoglutarate reductase: D3M96_04020.
(2) 3-Phosphonooxypyruvate <=> O-Phospho-L-serine. O-Phospho-L-serine + 2-Oxoglutarate <=> 3-Phosphonooxypyruvate + L-Glutamate (R04173, EC 2.6.1.52). Catalysed by phosphoserine aminotransferase: D3M96_12840, D3M96_14940.
(3) O-Phospho-L-serine => L-Serine. O-Phospho-L-serine + H2O <=> L-Serine + Orthophosphate (R00582, EC 3.1.3.3). Catalysed by phosphoserine phosphatase: serB (D3M96_13980).

Reaction sequence 11:
(1) Chorismate <=> Prephenate (R01715, EC 5.4.99.5). Catalysed by chorismate mutase / prephenate dehydratase: D3M96_12835.
(2) Prephenate => Phenylpyruvate. Prephenate <=> Phenylpyruvate + H2O + CO2 (R01373, EC 4.2.1.51). Catalysed by chorismate mutase / prephenate dehydratase: D3M96_12835.
(3) Phenylpyruvate => L-Phenylalanine. L-Phenylalanine + 2-Oxoglutarate <=> Phenylpyruvate + L-Glutamate (R00694, EC 2.6.1.1, 2.6.1.57, 2.6.1.9). Catalysed by aspartate aminotransferase: D3M96_00175; histidinol-phosphate aminotransferase: D3M96_12395; aromatic-amino-acid transaminase: D3M96_08960, D3M96_19035.

Reaction sequence 12:
(1) Chorismate => Prephenate. Reaction R01715 (D3M96_12835), as in step 1 of reaction sequence 11.
(2) Prephenate => 3-(4-Hydroxyphenyl)pyruvate. Prephenate + NAD+ <=> 3-(4-Hydroxyphenyl)pyruvate + CO2 + NADH + H+ (R01728, EC 1.3.1.12). Catalysed by prephenate dehydrogenase: D3M96_12830.
(3) 3-(4-Hydroxyphenyl)pyruvate => L-Tyrosine. L-Tyrosine + 2-Oxoglutarate <=> 3-(4-Hydroxyphenyl)pyruvate + L-Glutamate (R00734, EC 2.6.1.1, 2.6.1.57, 2.6.1.9). Catalysed by aspartate aminotransferase: D3M96_00175; histidinol-phosphate aminotransferase: D3M96_12395; aromatic-amino-acid transaminase: D3M96_08960, D3M96_19035.

Reaction sequence 13:
(1) Oxaloacetate + Acetyl-CoA => Citrate. Citrate + CoA <=> Acetyl-CoA + H2O + Oxaloacetate (R00351, EC 2.3.3.1, 2.3.3.5). Catalysed by citrate synthase: gltA (D3M96_06480); 2-methylcitrate synthase: D3M96_06420.
(2) Citrate => Isocitrate. Citrate <=> cis-Aconitate + H2O (R01325, EC 4.2.1.3). Catalysed by aconitate hydratase: acnA (D3M96_08240), acnA (D3M96_18610); aconitate hydratase 2 / 2-methylisocitrate dehydratase: acnB (D3M96_06405). Then: Isocitrate <=> cis-Aconitate + H2O (R01900, EC 4.2.1.3). Catalysed by aconitate hydratase: acnA; aconitate hydratase 2 / 2-methylisocitrate dehydratase: acnB. Alternatively: Citrate <=> Isocitrate (R01324, EC 4.2.1.3). Catalysed by aconitate hydratase: acnA; aconitate hydratase 2 / 2-methylisocitrate dehydratase: acnB.
(3) Isocitrate => 2-Oxoglutarate. Isocitrate + NADP+ <=> Oxalosuccinate + NADPH + H+ (R01899, EC 1.1.1.42). Catalysed by isocitrate dehydrogenase: D3M96_14560. Then: Oxalosuccinate <=> 2-Oxoglutarate + CO2 (R00268, EC 1.1.1.42). Catalysed by isocitrate dehydrogenase: D3M96_14560. Alternatively: Isocitrate + NADP+ <=> 2-Oxoglutarate + CO2 + NADPH + H+ (R00267, EC 1.1.1.42). Catalysed by isocitrate dehydrogenase: D3M96_14560.

Reaction sequence 14:
(1) L-Glutamate => L-Glutamyl 5-phosphate. ATP + L-Glutamate <=> ADP + L-Glutamyl 5-phosphate (R00239, EC 2.7.2.11). Catalysed by glutamate 5-kinase: D3M96_16910.
(2) L-Glutamyl 5-phosphate => L-Glutamate 5-semialdehyde. L-Glutamate 5-semialdehyde + Orthophosphate + NADP+ <=> L-Glutamyl 5-phosphate + NADPH + H+ (R03313, EC 1.2.1.41). Catalysed by glutamate-5-semialdehyde dehydrogenase: D3M96_13485.
(3) L-Glutamate 5-semialdehyde => (S)-1-Pyrroline-5-carboxylate. L-Glutamate 5-semialdehyde <=> (S)-1-Pyrroline-5-carboxylate + H2O (R03314). Non-enzymatic.
(4) (S)-1-Pyrroline-5-carboxylate => L-Proline. L-Proline + NADP+ <=> (S)-1-Pyrroline-5-carboxylate + NADPH + H+ (R01251, EC 1.5.1.2). Catalysed by pyrroline-5-carboxylate reductase: D3M96_10620.

Reaction sequence 15:
(1) Carbamoyl phosphate + L-Ornithine => L-Citrulline. Carbamoyl phosphate + L-Ornithine <=> Orthophosphate + L-Citrulline (R01398, EC 2.1.3.3). Catalysed by ornithine carbamoyltransferase: argF (D3M96_08585).
(2) L-Citrulline + L-Aspartate => N-(L-Arginino)succinate. ATP + L-Citrulline + L-Aspartate <=> AMP + Diphosphate + N-(L-Arginino)succinate (R01954, EC 6.3.4.5). Catalysed by argininosuccinate synthase: D3M96_08510.
(3) N-(L-Arginino)succinate => L-Arginine + Fumarate. N-(L-Arginino)succinate <=> Fumarate + L-Arginine (R01086, EC 4.3.2.1). Catalysed by argininosuccinate lyase: argH (D3M96_11370).

Reaction sequence 16 (genes listed for only part of it):
(1) L-Aspartate => 4-Phospho-L-aspartate. Reaction R00480 (D3M96_06185), as in step 1 of reaction sequence 2.
(2) 4-Phospho-L-aspartate => L-Aspartate 4-semialdehyde. Reaction R02291 (asd), as in step 2 of reaction sequence 2.
(3) L-Aspartate 4-semialdehyde => L-Homoserine. Reaction R01773 (D3M96_06800), as in step 3 of reaction sequence 8. Alternatively: Reaction R01775 (D3M96_06800), as in step 3 of reaction sequence 8.
(4) L-Homoserine => O-Succinyl-L-homoserine. Succinyl-CoA + L-Homoserine <=> CoA + O-Succinyl-L-homoserine (R01777, EC 2.3.1.46). Catalysed by homoserine O-acetyltransferase/O-succinyltransferase: D3M96_01690.
(5) O-Succinyl-L-homoserine => L-Cystathionine. Reaction R03260.
(6) From the product of step 3: L-Homoserine => O-Phospho-L-homoserine. Reaction R01771 (D3M96_11685), as in step 4 of reaction sequence 8.
(7) O-Phospho-L-homoserine => L-Cystathionine. Reaction R13363.
(8) L-Cystathionine => L-Homocysteine. L-Cystathionine + H2O <=> L-Homocysteine + Ammonia + Pyruvate (R01286, EC 4.4.1.13). Catalysed by cysteine-S-conjugate beta-lyase: metC (D3M96_00595), metC (D3M96_08485).
(9) L-Homocysteine => L-Methionine. 5-Methyltetrahydrofolate + L-Homocysteine <=> Tetrahydrofolate + L-Methionine (R00946, EC 2.1.1.13). Catalysed by 5-methyltetrahydrofolate--homocysteine methyltransferase: D3M96_17270. Alternatively: 5-Methyltetrahydropteroyltri-L-glutamate + L-Homocysteine <=> Tetrahydropteroyltri-L-glutamate + L-Methionine (R04405, EC 2.1.1.14). Catalysed by 5-methyltetrahydropteroyltriglutamate--homocysteine methyltransferase: D3M96_09160, D3M96_09170, D3M96_11815.

Reaction sequence 17 (genes listed for only part of it):
(1) Pyruvate => (R)-2-Methylmalate. Reaction R07399.
(2) (R)-2-Methylmalate => 2-Methylmaleate. (R)-2-Methylmalate <=> 2-Methylmaleate + H2O (R03896, EC 4.2.1.35). Catalysed by 3-isopropylmalate/(R)-2-methylmalate dehydratase large subunit: leuC (D3M96_11625); 3-isopropylmalate/(R)-2-methylmalate dehydratase small subunit: leuD (D3M96_11620).
(3) 2-Methylmaleate => D-erythro-3-Methylmalate. 2-Methylmaleate + H2O <=> D-erythro-3-Methylmalate (R03898, EC 4.2.1.35). Catalysed by 3-isopropylmalate/(R)-2-methylmalate dehydratase large subunit: leuC; 3-isopropylmalate/(R)-2-methylmalate dehydratase small subunit: leuD.
(4) D-erythro-3-Methylmalate => 2-Oxobutanoate. 2-Oxobutanoate + CO2 + NADH + H+ <=> D-erythro-3-Methylmalate + NAD+ (R00994, EC 1.1.1.85). Catalysed by 3-isopropylmalate dehydrogenase: leuB (D3M96_11615).

Further reactions:
* N-Acetyl-L-citrulline => L-Citrulline. N-Acetyl-L-citrulline + H2O <=> Acetate + L-Citrulline (R09107, EC 3.5.1.16). Catalysed by acetylornithine deacetylase: argE.
* L-2-Amino-6-oxoheptanedioate => meso-2,6-Diaminoheptanedioate. meso-2,6-Diaminoheptanedioate + NADP+ + H2O <=> L-2-Amino-6-oxoheptanedioate + Ammonia + NADPH + H+ (R02755, EC 1.4.1.16). Catalysed by diaminopimelate dehydrogenase: D3M96_15610.
* L-Threonine => 2-Oxobutanoate. L-Threonine <=> 2-Oxobutanoate + Ammonia (R00996, EC 4.3.1.19). Catalysed by threonine dehydratase: ilvA (D3M96_17390), D3M96_19765; L-serine/L-threonine ammonia-lyase: D3M96_19705.
* L-Methionine => S-Adenosyl-L-methionine. Orthophosphate + Diphosphate + S-Adenosyl-L-methionine <=> ATP + L-Methionine + H2O (R00177, EC 2.5.1.6). Catalysed by S-adenosylmethionine synthetase: D3M96_01895.
* S-Adenosyl-L-homocysteine => S-Ribosyl-L-homocysteine. S-Adenosyl-L-homocysteine + H2O <=> S-Ribosyl-L-homocysteine + Adenine (R00194, EC 3.2.2.9). Catalysed by adenosylhomocysteine nucleosidase: D3M96_17320.
* D-Fructose 1,6-bisphosphate <=> D-Glyceraldehyde 3-phosphate. D-Fructose 1,6-bisphosphate <=> Glycerone phosphate + D-Glyceraldehyde 3-phosphate (R01068, EC 4.1.2.13). Catalysed by fructose-bisphosphate aldolase, class II: D3M96_04470.
* Prephenate => L-Arogenate. Oxaloacetate + L-Arogenate <=> L-Aspartate + Prephenate (R01731, EC 2.6.1.57). Catalysed by aromatic-amino-acid transaminase: D3M96_08960, D3M96_19035.
* L-Arogenate => L-Phenylalanine. L-Arogenate <=> L-Phenylalanine + H2O + CO2 (R00691, EC 4.2.1.51). Catalysed by chorismate mutase / prephenate dehydratase: D3M96_12835.
* L-Serine => O-Acetyl-L-serine. L-Serine + Acetyl-CoA <=> O-Acetyl-L-serine + CoA (R00586, EC 2.3.1.30). Catalysed by serine O-acetyltransferase: D3M96_13680.
* D-Ribose 5-phosphate => 5-Phospho-alpha-D-ribose 1-diphosphate. ATP + D-Ribose 5-phosphate <=> AMP + 5-Phospho-alpha-D-ribose 1-diphosphate (R01049, EC 2.7.6.1). Catalysed by ribose-phosphate pyrophosphokinase: D3M96_03825.
* L-Aspartate 4-semialdehyde => L-2,4-Diaminobutanoate. L-Glutamate + L-Aspartate 4-semialdehyde <=> 2-Oxoglutarate + L-2,4-Diaminobutanoate (R06977, EC 2.6.1.76). Catalysed by diaminobutyrate-2-oxoglutarate transaminase: ectB (D3M96_13265).
* 3-Methyl-2-oxobutanoic acid => alpha-Isopropylmalate. alpha-Isopropylmalate + CoA <=> Acetyl-CoA + 3-Methyl-2-oxobutanoic acid + H2O (R01213, EC 2.3.3.13). Catalysed by 2-isopropylmalate synthase: leuA (D3M96_00640), leuA (D3M96_09435).
* alpha-Isopropylmalate => (2R,3S)-3-Isopropylmalate. (2R,3S)-3-Isopropylmalate <=> alpha-Isopropylmalate (R10170, EC 4.2.1.33). Catalysed by 3-isopropylmalate/(R)-2-methylmalate dehydratase large subunit: leuC; 3-isopropylmalate/(R)-2-methylmalate dehydratase small subunit: leuD.
* (2R,3S)-3-Isopropylmalate => 4-Methyl-2-oxopentanoate. (2R,3S)-3-Isopropylmalate + NAD+ <=> 4-Methyl-2-oxopentanoate + CO2 + NADH + H+ (R10052, EC 1.1.1.85). Catalysed by 3-isopropylmalate dehydrogenase: leuB.
* L-Aspartate <=> Oxaloacetate. L-Aspartate + 2-Oxoglutarate <=> Oxaloacetate + L-Glutamate (R00355, EC 2.6.1.1). Catalysed by aspartate aminotransferase: D3M96_00175.
* L-Glutamine => L-Glutamate. 2 L-Glutamate + NADP+ <=> L-Glutamine + 2-Oxoglutarate + NADPH + H+ (R00114, EC 1.4.1.13). Catalysed by glutamate synthase (NADPH) large chain: D3M96_01630; glutamate synthase (NADPH) small chain: D3M96_01625.
* Glycine <=> L-Serine. 5,10-Methylenetetrahydrofolate + Glycine + H2O <=> Tetrahydrofolate + L-Serine (R00945, EC 2.1.2.1). Catalysed by glycine hydroxymethyltransferase: D3M96_14935, D3M96_14950, D3M96_16605.
* L-Serine => Pyruvate. L-Serine <=> Pyruvate + Ammonia (R00220, EC 4.3.1.17, 4.3.1.19). Catalysed by threonine dehydratase: ilvA, D3M96_19765; L-serine/L-threonine ammonia-lyase: D3M96_19705.
* 2-Oxoglutarate <=> L-Glutamate. L-Alanine + 2-Oxoglutarate <=> Pyruvate + L-Glutamate (R00258, EC 2.6.1.2). Catalysed by alanine-synthesizing transaminase: D3M96_12920.
* (S)-1-Pyrroline-5-carboxylate => L-Proline. L-Proline + NAD+ <=> (S)-1-Pyrroline-5-carboxylate + NADH + H+ (R01248, EC 1.5.1.2). Catalysed by pyrroline-5-carboxylate reductase: D3M96_10620.
* O-Acetyl-L-serine => S-Sulfo-L-cysteine. O-Acetyl-L-serine + Thiosulfate <=> S-Sulfo-L-cysteine + Acetate (R03132, EC 2.5.1.144). Catalysed by S-sulfo-L-cysteine synthase (O-acetyl-L-serine-dependent): cysM (D3M96_12780).
* L-Histidinol => L-Histidine. L-Histidinol + 2 NAD+ + H2O <=> L-Histidine + 2 NADH + 2 H+ (R01158, EC 1.1.1.23). Catalysed by histidinol dehydrogenase: hisD.
* L-Leucine <=> 4-Methyl-2-oxopentanoate. L-Leucine + 2-Oxoglutarate <=> 4-Methyl-2-oxopentanoate + L-Glutamate (R01090, EC 2.6.1.42). Catalysed by branched-chain amino acid aminotransferase: D3M96_01455.

The pathway described above: Biosynthesis of amino acids - Alcaligenes aquatilis
KEGG pathway aaqu01230
Class: Pathway map

Modules complete in this genome:
* Lysine biosynthesis, DAP dehydrogenase pathway, aspartate => lysine (M00526)
* Valine/isoleucine biosynthesis, pyruvate => valine / 2-oxobutanoate => isoleucine (M00019)
* Serine biosynthesis, glycerate-3P => serine (M00020)
* Shikimate pathway, phosphoenolpyruvate + erythrose-4P => chorismate (M00022)
* Tryptophan biosynthesis, chorismate => tryptophan (M00023)
* Phenylalanine biosynthesis, chorismate => phenylpyruvate => phenylalanine (M00024)
* Tyrosine biosynthesis, chorismate => HPP => tyrosine (M00025)
* Histidine biosynthesis, PRPP => histidine (M00026)
* Ornithine biosynthesis, glutamate => ornithine (M00028)
* Ectoine biosynthesis, aspartate => ectoine (M00033)
* Citrate cycle, first carbon oxidation, oxaloacetate => 2-oxoglutarate (M00010)
* Glycolysis, core module involving three-carbon compounds (M00002)
* PRPP biosynthesis, ribose-5P => PRPP (M00005)
* Pentose phosphate pathway, non-oxidative phase, fructose-6P => ribose-5P (M00007)
* Proline biosynthesis, glutamate => proline (M00015)
* Lysine biosynthesis, succinyl-DAP pathway, aspartate => lysine (M00016)
* Threonine biosynthesis, aspartate => homoserine => threonine (M00018)
* Isoleucine biosynthesis, threonine => 2-oxobutanoate => isoleucine (M00570)
* Leucine biosynthesis, 2-oxoisovalerate => 2-oxoisocaproate (M00432)
* Arginine biosynthesis, ornithine => arginine (M00844)
